Glutamate metabolism in an organism or community that the file does not name
Subsystem of SRR9206459.asm1 (Gibbons-Lab/2021_microbiome_course_data), a genome-scale metabolic model of an organism or community that the file does not name. It holds 8 reactions and 10 genes.
The model file names no subsystems; reactions are grouped by the subsystem or pathway that their identifiers have in BiGG, VMH, KEGG or MetaCyc, so a group may be only a fragment of its pathway.

1. Glutaminase (GLUN), EC 1.4.1.13, 1.4.7.1, 3.5.1.2, 3.5.1.38, 4.3.3.6, 6.3.4.2, 6.3.5.2, 6.3.5.4, 6.3.5.5
   L-Glutamine + H2O → L-Glutamate + Ammonium  (cytosol)
   Genes: k141_16_14 or k141_29_152 or k141_2_43 or k141_2_44 or k141_48_141
   Rhea 15889, 15890; KEGG R00256; MetaNetX MNXR100030

2. Glutamate Decarboxylase (GLUDC), EC 4.1.1.15
   L-Glutamate + H+ → 4-Aminobutanoate + CO2  (cytosol)
   Genes: k141_29_114
   Rhea 17785, 17786; KEGG R00261; MetaNetX MNXR95942

3. Glutamate dehydrogenase  NAD (GLUDxi), EC 1.4.1.2, 1.4.1.3, 1.4.1.4
   L-Glutamate + H2O + NAD+ ⇌ 2-Oxoglutarate + H+ + NADH + Ammonium  (cytosol)
   Genes: k141_8_35
   Rhea 15133, 15134; KEGG R00243; MetaNetX MNXR100085

4. Glutamate dehydrogenase (NADP) (GLUDy), EC 1.4.1.13, 1.4.1.3, 1.4.1.4
   L-Glutamate + H2O + NADP+ ⇌ 2-Oxoglutarate + H+ + NADPH + Ammonium  (cytosol)
   Genes: k141_2_212 or k141_48_141 or k141_8_35
   Rhea 11612, 11613; KEGG R00248; MetaNetX MNXR100086

5. Glutamate synthase  NADH2 (GLUSx), EC 1.4.1.14
   2-Oxoglutarate + L-Glutamine + H+ + NADH → 2 L-Glutamate + NAD+  (cytosol)
   Genes: k141_2_157 or k141_48_141
   Rhea 13753, 13754; KEGG R00093; MetaNetX MNXR100289

6. Glutamate synthase (NADPH) (GLUSy), EC 1.4.1.13
   2-Oxoglutarate + L-Glutamine + H+ + NADPH → 2 L-Glutamate + NADP+  (cytosol)
   Genes: k141_2_157 or k141_48_141
   Rhea 15501, 15502; KEGG R00114; MetaNetX MNXR100291

7. Glutaminase (GLUNpp), EC 1.4.1.13, 1.4.7.1, 3.5.1.2, 3.5.1.38, 4.3.3.6, 6.3.4.2, 6.3.5.2, 6.3.5.4, 6.3.5.5
   L-Glutamine + H2O → L-Glutamate + Ammonium  (periplasm)
   Genes: k141_50_116
   Rhea 15889, 15890; KEGG R00256; MetaNetX MNXR100030

8. UDP N acetylglucosamine diphosphorylase (UDPACGLP), EC 2.7.7.23
   N-Acetyl-D-glucosamine 1-phosphate + H+ + UTP ⇌ Diphosphate + UDP-N-acetyl-D-galactosamine  (cytosol)
   MetaNetX MNXR105047

Genes: k141_29_114, k141_8_35, k141_2_212, k141_48_141, k141_16_14, k141_29_152, k141_2_43, k141_2_44, k141_50_116, k141_2_157